De Novo Triacylglycerol Biosynthesis TG(16:1(9Z)/22:1(13Z)/24:1(15Z)) (SMP0065768, PW066778)

Organism: Mus musculus
Category: Metabolite Pathway / Metabolic
Propagated by homology from SMP0021409

Reactions
1. NADH + Dihydroxyacetone phosphate + Hydrogen Ion => NAD + Glycerol 3-phosphate; enzyme: Glycerol-3-phosphate dehydrogenase [NAD(+)], cytoplasmic (Gpd1)
2. Palmitoleyl-CoA + Glycerol 3-phosphate => Coenzyme A + LPA(16:1(9Z)/0:0); enzyme: Glycerol-3-phosphate acyltransferase 1, mitochondrial (Gpam)
3. Transport: LPA(16:1(9Z)/0:0) [Mitochondrial Outer Membrane] => LPA(16:1(9Z)/0:0) [Endoplasmic Reticulum Membrane]
4. LPA(16:1(9Z)/0:0) + Erucoyl-CoA => Coenzyme A + PA(16:1(9Z)/22:1(13Z)); enzyme: 1-acyl-sn-glycerol-3-phosphate acyltransferase beta (Agpat2)
5. Water + PA(16:1(9Z)/22:1(13Z)) => DG(16:1(9Z)/22:1(13Z)/0:0) + Phosphate; enzyme: Phosphatidate phosphatase LPIN1 (Lpin1)
6. Nervonoyl-CoA + DG(16:1(9Z)/22:1(13Z)/0:0) => Coenzyme A + TG(16:1(9Z)/22:1(13Z)/24:1(15Z)); enzyme: Diacylglycerol O-acyltransferase 1 (Dgat1)

Linked pathways
Glycolysis via Dihydroxyacetone phosphate

Proteins
Diacylglycerol O-acyltransferase 1 (Dgat1, Q9Z2A7); Glycerol-3-phosphate acyltransferase 1, mitochondrial (Gpam, Q61586); Phosphatidate phosphatase LPIN1 (Lpin1, Q91ZP3); 1-acyl-sn-glycerol-3-phosphate acyltransferase beta (Agpat2, Q8K3K7); Glycerol-3-phosphate dehydrogenase [NAD(+)], cytoplasmic (Gpd1, P13707)

Metabolites
Coenzyme A; DG(16:1(9Z)/22:1(13Z)/0:0); Dihydroxyacetone phosphate; Erucoyl-CoA; Glycerol 3-phosphate; Hydrogen Ion; LPA(16:1(9Z)/0:0); NAD; NADH; Nervonoyl-CoA; PA(16:1(9Z)/22:1(13Z)); Palmitoleyl-CoA; Phosphate; TG(16:1(9Z)/22:1(13Z)/24:1(15Z)); Water

Description
A triglyceride (TG, triacylglycerol, TAG, or triacylglyceride) is an ester derived from glycerol and three fatty acids. Triglycerides are the main constituents of body fat in humans and other animals, as well as vegetable fat. They are also present in the blood to enable the bidirectional transference of adipose fat and blood glucose from the liver, and are a major component of human skin oils (Wikipedia). De novo biosynthesis of triglycerides is also known as the phosphatidic acid pathway, and it is mainly associated with the liver and adipose tissue. All membrane-localized enzymes are coloured dark green in the image. First, dihydroxyacetone phosphate (or glycerone phosphate) from glycolysis is used by the cytosolic enzyme glycerol-3-phosphate dehydrogenase [NAD(+)] to synthesize sn-glycerol 3-phosphate. Second, the mitochondrial outer membrane enzyme glycerol-3-phosphate acyltransferase esterifies an acyl-group to the sn-1 position of sn-glycerol 3-phosphate to form 1-acyl-sn-glycerol 3-phosphate (lysophosphatidic acid or LPA). The next three steps are localized to the endoplasmic reticulum membrane. The enzyme 1-acyl-sn-glycerol-3-phosphate acyltransferase converts LPA into phosphatidic acid (1,2-diacyl-sn-glycerol 3-phosphate) by esterifying an acyl-group to the sn-2 position of the glycerol backbone. Next, magnesium-dependent phosphatidate phosphatase catalyzes the conversion of phosphatidic acid into diacylglycerol. Last, the enzyme diacylglycerol O-acyltransferase synthesizes triacylglycerol from diacylglycerol and a fatty acyl-CoA.

References
PMID 8944226, PMID 3027100, PMID 3755721, PMID 3015943, PMID 11792863, PMID 11138012, PMID 16141072